One subsystem of Astrocyte with PAP GSMM (SchroederLabWSU/ecMMU1868-TPS), a genome-scale metabolic model of Mus musculus: 409 reactions and 121 genes (part 1 of 3).

1. Catalase A  peroxisomal, EC 1.11.1.21, 1.11.1.6
   2 Hydrogen Peroxide [peroxisome] + 0.00030617 prot_P24270 [cytoplasm] → 2 H2O [peroxisome] + Oxygen [peroxisome]
   Genes: Cat

2. Decaprenyl synthase, EC 2.5.1.91
   Farnesyl Diphosphate + 7 Isopentenyl Diphosphate + 0.915963 prot_standard → All Trans Decaprenyl Diphosphate + 7 Diphosphate  (cytoplasm)

3. HCO3 equilibration reaction, EC 4.2.1.1
   CO2 + H2O + 8.6779e-06 prot_P16015 → H+ + Bicarbonate  (cytoplasm)
   Genes: Ca3

4. HCO3 equilibration reaction (reversible), EC 4.2.1.1
   H+ + Bicarbonate + 8.6779e-06 prot_P16015 → CO2 + H2O  (cytoplasm)
   Genes: Ca3

5. HCO3 equilibration reaction (reversible), EC 4.2.1.1
   H+ + Bicarbonate + 8.96779e-06 prot_B1ARR4 → CO2 + H2O  (cytoplasm)
   Genes: Ca6

6. HCO3 equilibration reaction (reversible), EC 4.2.1.1
   H+ + Bicarbonate + 1.17299e-05 prot_A0A0R4J0W4 → CO2 + H2O  (cytoplasm)
   Genes: Ca12

7. HCO3 equilibration reaction (reversible), EC 4.2.1.1
   H+ + Bicarbonate + 8.724e-06 prot_Q9D6N1 → CO2 + H2O  (cytoplasm)
   Genes: Ca13

8. HCO3 equilibration reaction (reversible), EC 4.2.1.1
   H+ + Bicarbonate + 1.03703e-05 prot_Q3U3I1 → CO2 + H2O  (cytoplasm)
   Genes: Ca4

9. HCO3 equilibration reaction (reversible), EC 4.2.1.1
   H+ + Bicarbonate + 6.98138e-06 prot_G3XA26 → CO2 + H2O  (cytoplasm)
   Genes: Ca7

10. HCO3 equilibration reaction (reversible), EC 4.2.1.1
   H+ + Bicarbonate + 0.160883 prot_D3Z4J8 → CO2 + H2O  (cytoplasm)
   Genes: Ca14

11. HCO3 equilibration reaction (reversible), EC 4.2.1.1
   H+ + Bicarbonate + 2.91726e-06 prot_D3YYQ4 → CO2 + H2O  (cytoplasm)
   Genes: Ca1

12. HCO3 equilibration reaction (reversible), EC 4.2.1.1
   H+ + Bicarbonate + 1.07923e-05 prot_A1ECK8 → CO2 + H2O  (cytoplasm)
   Genes: Ca9

13. HCO3 equilibration reaction (reversible), EC 4.2.1.1
   H+ + Bicarbonate + 3.79551e-06 prot_A0A0A6YX78 → CO2 + H2O  (cytoplasm)
   Genes: Ca2

14. HCO3 equilibration reaction, EC 4.2.1.1
   CO2 + H2O + 8.96779e-06 prot_B1ARR4 → H+ + Bicarbonate  (cytoplasm)
   Genes: Ca6

15. HCO3 equilibration reaction, EC 4.2.1.1
   CO2 + H2O + 1.17299e-05 prot_A0A0R4J0W4 → H+ + Bicarbonate  (cytoplasm)
   Genes: Ca12

16. HCO3 equilibration reaction, EC 4.2.1.1
   CO2 + H2O + 8.724e-06 prot_Q9D6N1 → H+ + Bicarbonate  (cytoplasm)
   Genes: Ca13

17. HCO3 equilibration reaction, EC 4.2.1.1
   CO2 + H2O + 1.03703e-05 prot_Q3U3I1 → H+ + Bicarbonate  (cytoplasm)
   Genes: Ca4

18. HCO3 equilibration reaction, EC 4.2.1.1
   CO2 + H2O + 6.98138e-06 prot_G3XA26 → H+ + Bicarbonate  (cytoplasm)
   Genes: Ca7

19. HCO3 equilibration reaction, EC 4.2.1.1
   CO2 + H2O + 0.116038 prot_D3Z4J8 → H+ + Bicarbonate  (cytoplasm)
   Genes: Ca14

20. HCO3 equilibration reaction, EC 4.2.1.1
   CO2 + H2O + 2.91726e-06 prot_D3YYQ4 → H+ + Bicarbonate  (cytoplasm)
   Genes: Ca1

21. HCO3 equilibration reaction, EC 4.2.1.1
   CO2 + H2O + 1.07923e-05 prot_A1ECK8 → H+ + Bicarbonate  (cytoplasm)
   Genes: Ca9

22. HCO3 equilibration reaction, EC 4.2.1.1
   CO2 + H2O + 3.79551e-06 prot_A0A0A6YX78 → H+ + Bicarbonate  (cytoplasm)
   Genes: Ca2

23. HCO3 equilibration reaction, extracellular, EC 4.2.1.1
   CO2 [extracellular] + H2O [extracellular] + 1.17299e-05 prot_A0A0R4J0W4 [cytoplasm] → H+ [extracellular] + Bicarbonate [extracellular]
   Genes: Ca12

24. HCO3 equilibration reaction, extracellular (reversible), EC 4.2.1.1
   H+ [extracellular] + Bicarbonate [extracellular] + 1.17299e-05 prot_A0A0R4J0W4 [cytoplasm] → CO2 [extracellular] + H2O [extracellular]
   Genes: Ca12

25. HCO3 equilibration reaction, extracellular (reversible), EC 4.2.1.1
   H+ [extracellular] + Bicarbonate [extracellular] + 8.724e-06 prot_Q9D6N1 [cytoplasm] → CO2 [extracellular] + H2O [extracellular]
   Genes: Ca13

26. HCO3 equilibration reaction, extracellular (reversible), EC 4.2.1.1
   H+ [extracellular] + Bicarbonate [extracellular] + 3.79551e-06 prot_A0A0A6YX78 [cytoplasm] → CO2 [extracellular] + H2O [extracellular]
   Genes: Ca2

27. HCO3 equilibration reaction, extracellular (reversible), EC 4.2.1.1
   H+ [extracellular] + Bicarbonate [extracellular] + 1.07923e-05 prot_A1ECK8 [cytoplasm] → CO2 [extracellular] + H2O [extracellular]
   Genes: Ca9

28. HCO3 equilibration reaction, extracellular (reversible), EC 4.2.1.1
   H+ [extracellular] + Bicarbonate [extracellular] + 0.160883 prot_D3Z4J8 [cytoplasm] → CO2 [extracellular] + H2O [extracellular]
   Genes: Ca14

29. HCO3 equilibration reaction, extracellular (reversible), EC 4.2.1.1
   H+ [extracellular] + Bicarbonate [extracellular] + 8.96779e-06 prot_B1ARR4 [cytoplasm] → CO2 [extracellular] + H2O [extracellular]
   Genes: Ca6

30. HCO3 equilibration reaction, extracellular (reversible), EC 4.2.1.1
   H+ [extracellular] + Bicarbonate [extracellular] + 2.91726e-06 prot_D3YYQ4 [cytoplasm] → CO2 [extracellular] + H2O [extracellular]
   Genes: Ca1

31. HCO3 equilibration reaction, extracellular (reversible), EC 4.2.1.1
   H+ [extracellular] + Bicarbonate [extracellular] + 1.03703e-05 prot_Q3U3I1 [cytoplasm] → CO2 [extracellular] + H2O [extracellular]
   Genes: Ca4

32. HCO3 equilibration reaction, extracellular (reversible), EC 4.2.1.1
   H+ [extracellular] + Bicarbonate [extracellular] + 6.98138e-06 prot_G3XA26 [cytoplasm] → CO2 [extracellular] + H2O [extracellular]
   Genes: Ca7

33. HCO3 equilibration reaction, extracellular (reversible), EC 4.2.1.1
   H+ [extracellular] + Bicarbonate [extracellular] + 2.39364 prot_P28651 [cytoplasm] → CO2 [extracellular] + H2O [extracellular]
   Genes: Ca8

34. HCO3 equilibration reaction, extracellular, EC 4.2.1.1
   CO2 [extracellular] + H2O [extracellular] + 8.724e-06 prot_Q9D6N1 [cytoplasm] → H+ [extracellular] + Bicarbonate [extracellular]
   Genes: Ca13

35. HCO3 equilibration reaction, extracellular, EC 4.2.1.1
   CO2 [extracellular] + H2O [extracellular] + 3.79551e-06 prot_A0A0A6YX78 [cytoplasm] → H+ [extracellular] + Bicarbonate [extracellular]
   Genes: Ca2

36. HCO3 equilibration reaction, extracellular, EC 4.2.1.1
   CO2 [extracellular] + H2O [extracellular] + 1.07923e-05 prot_A1ECK8 [cytoplasm] → H+ [extracellular] + Bicarbonate [extracellular]
   Genes: Ca9

37. HCO3 equilibration reaction, extracellular, EC 4.2.1.1
   CO2 [extracellular] + H2O [extracellular] + 0.116038 prot_D3Z4J8 [cytoplasm] → H+ [extracellular] + Bicarbonate [extracellular]
   Genes: Ca14

38. HCO3 equilibration reaction, extracellular, EC 4.2.1.1
   CO2 [extracellular] + H2O [extracellular] + 8.96779e-06 prot_B1ARR4 [cytoplasm] → H+ [extracellular] + Bicarbonate [extracellular]
   Genes: Ca6

39. HCO3 equilibration reaction, extracellular, EC 4.2.1.1
   CO2 [extracellular] + H2O [extracellular] + 2.91726e-06 prot_D3YYQ4 [cytoplasm] → H+ [extracellular] + Bicarbonate [extracellular]
   Genes: Ca1

40. HCO3 equilibration reaction, extracellular, EC 4.2.1.1
   CO2 [extracellular] + H2O [extracellular] + 1.03703e-05 prot_Q3U3I1 [cytoplasm] → H+ [extracellular] + Bicarbonate [extracellular]
   Genes: Ca4

41. HCO3 equilibration reaction, extracellular, EC 4.2.1.1
   CO2 [extracellular] + H2O [extracellular] + 6.98138e-06 prot_G3XA26 [cytoplasm] → H+ [extracellular] + Bicarbonate [extracellular]
   Genes: Ca7

42. HCO3 equilibration reaction, extracellular, EC 4.2.1.1
   CO2 [extracellular] + H2O [extracellular] + 0.444712 prot_P28651 [cytoplasm] → H+ [extracellular] + Bicarbonate [extracellular]
   Genes: Ca8

43. HCO3 equilibration reaction, EC 4.2.1.1
   CO2 [mitochondrion] + H2O [mitochondrion] + 1.00686e-05 prot_P23589 [cytoplasm] → H+ [mitochondrion] + Bicarbonate [mitochondrion]
   Genes: Ca5a

44. HCO3 equilibration reaction, EC 4.2.1.1
   CO2 [mitochondrion] + H2O [mitochondrion] + 1.08224e-05 prot_Q9QZA0 [cytoplasm] → H+ [mitochondrion] + Bicarbonate [mitochondrion]
   Genes: Ca5b

45. HMR 5409
   Carbonic Acid [extracellular] + 0.915963 prot_standard [cytoplasm] → H+ [extracellular] + Bicarbonate [extracellular]

46. Carboxylesterase
   Cocaine + H2O + 0.0774964 prot_Q6AW46 → Benzoate + Ecgoninium Methyl Ester + H+  (cytoplasm)
   Genes: Ces5a

47. Carboxylesterase
   Cocaine + H2O + 0.0474307 prot_G3UYS7 → Benzoate + Ecgoninium Methyl Ester + H+  (cytoplasm)
   Genes: Ces3b

48. Carboxylesterase
   Cocaine + H2O + 0.076471 prot_Q63880 → Benzoate + Ecgoninium Methyl Ester + H+  (cytoplasm)
   Genes: Ces3a

49. Carboxylesterase
   Cocaine + H2O + 0.00750454 prot_F6Z9B9 → Benzoate + Ecgoninium Methyl Ester + H+  (cytoplasm)
   Genes: Ces2h

50. Carboxylesterase
   Cocaine + H2O + 0.0746232 prot_Q8VCT4 → Benzoate + Ecgoninium Methyl Ester + H+  (cytoplasm)
   Genes: Ces1d

51. HMR 9561
   Retinyl Palmitate [extracellular] + H2O [extracellular] + 9.23823 prot_Q9CQC2 [cytoplasm] → H+ [extracellular] + Hexadecanoate (N-C16:0) [extracellular] + Retinol [extracellular]
   Genes: Clps

52. Oxaloacetate decarboxylase, EC 1.1.1.38, 1.1.1.40, 4.1.1.3
   H+ + Oxaloacetate + 0.915963 prot_standard → CO2 + Pyruvate  (cytoplasm)

53. P-Cresol Sulfate Formation from P-Cresol
   3'-Phosphoadenylyl Sulfate + P-Cresol + 27.6475 prot_D3Z2P8 → Adenosine 3,5-Bismonophosphate + P-Cresol Sulfate  (cytoplasm)
   Genes: Sult1a1

54. Inorganic triphosphatase, EC 3.6.1.25
   H2O + Triphosphate + 0.915963 prot_standard → H+ + Orthophosphate + Diphosphate  (cytoplasm)

55. Inorganic diphosphatase, endoplasmic reticulum, EC 3.6.1.1
   H2O [endoplasmic_reticulum] + Diphosphate [endoplasmic_reticulum] + 0.0160607 prot_P35576 [cytoplasm] → H+ [endoplasmic_reticulum] + 2 Orthophosphate [endoplasmic_reticulum]
   Genes: G6pc1

56. Inorganic diphosphatase, endoplasmic reticulum, EC 3.6.1.1
   H2O [endoplasmic_reticulum] + Diphosphate [endoplasmic_reticulum] + 0.0153897 prot_Q6NSQ9 [cytoplasm] → H+ [endoplasmic_reticulum] + 2 Orthophosphate [endoplasmic_reticulum]
   Genes: G6pc3

57. Inorganic diphosphatase, endoplasmic reticulum, EC 3.6.1.1
   H2O [endoplasmic_reticulum] + Diphosphate [endoplasmic_reticulum] + 0.0161433 prot_Q9Z186 [cytoplasm] → H+ [endoplasmic_reticulum] + 2 Orthophosphate [endoplasmic_reticulum]
   Genes: G6pc2

58. Inorganic diphosphatase, nuclear, EC 3.6.1.1
   H2O [nucleus] + Diphosphate [nucleus] + 0.915963 prot_standard [cytoplasm] → H+ [nucleus] + 2 Orthophosphate [nucleus]

59. Peroxidase (multiple substrates), EC 1.11.1.21, 1.11.1.6, 1.11.1.7
   Hydrogen Peroxide [lysosome] + Methanol [lysosome] + 25.4038 prot_A0A0A0MQL9 [cytoplasm] → Formaldehyde [lysosome] + 2 H2O [lysosome]
   Genes: Mpo

60. galactan galactohydrolase, EC 3.2.1.23
   Galactan monomer 1, n-2 [extracellular] + H2O [extracellular] + 2031.14 prot_Q3TAW7 [cytoplasm] → D-Galactose [extracellular] + Galactan monomer 2, n-2 [extracellular]
   Genes: Glb1

61. Galactosylglycerol galactohydrolase Galactose metabolism EC:3.2.1.22 EC:3.2.1.23 (reversible)
   D-Galactose [extracellular] + Glycerol [extracellular] + 0.00767555 prot_A2BDV6 [cytoplasm] → Galactosylglycerol [extracellular] + H2O [extracellular]
   Genes: Gla

62. Galactosylglycerol galactohydrolase Galactose metabolism EC:3.2.1.22 EC:3.2.1.23
   Galactosylglycerol [extracellular] + H2O [extracellular] + 0.00593589 prot_A2BDV6 [cytoplasm] → D-Galactose [extracellular] + Glycerol [extracellular]
   Genes: Gla

63. Peroxidase
   2 Cyanosulfurous Acid Anion [extracellular] + 3 Hydrogen Peroxide [extracellular] + 0.483185 prot_A7M7R7 [cytoplasm] → 2 Cyanate [extracellular] + 2 H2O [extracellular] + 6 H+ [extracellular] + 2 Sulfite [extracellular]
   Genes: Lpo

64. R group phosphotase 1
   0.0001 Total fatty acid + ATP + CoA + 0.915963 prot_standard → R Total Coenzyme A + AMP + Diphosphate  (cytoplasm)

65. R group phosphotase 2
   R Total 2 Position + ATP + CoA + 0.915963 prot_standard → R Total 2 Coenzyme A + AMP + Diphosphate  (cytoplasm)

66. R group phosphotase 3
   R Total 3 Position + ATP + CoA + 0.915963 prot_standard → R Total 3 Coenzyme A + AMP + Diphosphate  (cytoplasm)

67. Thioredoxin (ubiquinone 10) reductase (NADPH)
   H+ + NADPH + 0.812397 prot_A0A1W2P6U1 + Ubiquinone-10 → NADP+ + Ubiquinol-10  (cytoplasm)
   Genes: Txnrd1

68. Thioredoxin (ubiquinone 10) reductase (NADH)
   H+ + NADH + 44.7517 prot_A0A1W2P6U1 + Ubiquinone-10 → NAD+ + Ubiquinol-10  (cytoplasm)
   Genes: Txnrd1

69. Fe(II):oxygen oxidoreductase Porphyrin and chlorophyll metabolism EC:1.16.3.1
   4 Iron (Fe2+) [extracellular] + 4 H+ [extracellular] + Oxygen [extracellular] + 3.28493 prot_G3UXD2 [cytoplasm] → 4 Iron (Fe3+) [extracellular] + 2 H2O [extracellular]
   Genes: Cp

70. Fe(II):oxygen oxidoreductase Porphyrin and chlorophyll metabolism EC:1.16.3.1
   4 Iron (Fe2+) [extracellular] + 4 H+ [extracellular] + Oxygen [extracellular] + 9.90044 prot_A0A1B0GR60 [cytoplasm] + 7.44114 prot_A0A494B9D4 [cytoplasm] + 3.28493 prot_G3UXD2 [cytoplasm] → 4 Iron (Fe3+) [extracellular] + 2 H2O [extracellular]
   Genes: Ftl1 and Fth1 and Cp

71. Fe(II):oxygen oxidoreductase Porphyrin and chlorophyll metabolism EC:1.16.3.1
   4 Iron (Fe2+) [extracellular] + 4 H+ [extracellular] + Oxygen [extracellular] + 14.9384 prot_Q9D5H4 [cytoplasm] → 4 Iron (Fe3+) [extracellular] + 2 H2O [extracellular]
   Genes: Ftmt

72. Acetate:CoA ligase (AMP-forming) Pyruvate metabolism EC:6.2.1.1
   Acetate + ATP + H+ + 0.00233082 prot_Q8C141 → Acetyl Adenylate + Diphosphate  (cytoplasm)
   Genes: Acss2

73. Acetyl adenylate:CoA ligase (AMP-forming) Pyruvate metabolism EC:6.2.1.1
   Acetyl Adenylate + CoA + 0.628867 prot_Q8C141 → Acetyl Coenzyme A + AMP + H+  (cytoplasm)
   Genes: Acss2

74. Acetyl adenylate:CoA ligase (AMP-forming) Pyruvate metabolism EC:6.2.1.1
   Acetyl Adenylate + CoA + 0.595205 prot_Q3TZ45 → Acetyl Coenzyme A + AMP + H+  (cytoplasm)
   Genes: Acss1

75. Acetate:CoA ligase (AMP-forming) Pyruvate metabolism EC:6.2.1.1
   Acetate + ATP + H+ + 0.00220606 prot_Q3TZ45 → Acetyl Adenylate + Diphosphate  (cytoplasm)
   Genes: Acss1

76. Glycerol:NADP+ oxidoreductase Glycerolipid metabolism EC:1.1.1.72 EC:1.1.1.2, EC 1.1.1.21, 1.1.1.372
   Glycerol [mitochondrion] + NADP+ [mitochondrion] + 0.0694095 prot_P45376 [cytoplasm] → D-Glyceraldehyde [mitochondrion] + H+ [mitochondrion] + NADPH [mitochondrion]
   Genes: Akr1b1

77. D-Glyceraldehyde:NAD+ oxidoreductase Glycerolipid metabolism EC:1.2.1.3
   D-Glyceraldehyde [mitochondrion] + H2O [mitochondrion] + NAD+ [mitochondrion] + 3.85825 prot_B1ATI0 [cytoplasm] → D-Glycerate [mitochondrion] + 2 H+ [mitochondrion] + NADH [mitochondrion]
   Genes: Aldh3a2

78. ATP:(R)-glycerate 3-phosphotransferase Glycine, serine and threonine metabolism EC:2.7.1.31
   ATP [mitochondrion] + D-Glycerate [mitochondrion] + 0.0439167 prot_A0A0R4J1H2 [cytoplasm] → 3-Phospho-D-Glycerate [mitochondrion] + ADP [mitochondrion] + H+ [mitochondrion]
   Genes: Glyctk

79. D-Glyceraldehyde:NAD+ oxidoreductase Glycerolipid metabolism EC:1.2.1.3
   D-Glyceraldehyde [mitochondrion] + H2O [mitochondrion] + NAD+ [mitochondrion] + 0.192043 prot_A0A0G2JF60 [cytoplasm] → D-Glycerate [mitochondrion] + 2 H+ [mitochondrion] + NADH [mitochondrion]
   Genes: Aldh2

80. D-Glyceraldehyde:NAD+ oxidoreductase Glycerolipid metabolism EC:1.2.1.3
   D-Glyceraldehyde [mitochondrion] + H2O [mitochondrion] + NAD+ [mitochondrion] + 0.236844 prot_Q9CZS1 [cytoplasm] → D-Glycerate [mitochondrion] + 2 H+ [mitochondrion] + NADH [mitochondrion]
   Genes: Aldh1b1

81. D-Glyceraldehyde:NAD+ oxidoreductase Glycerolipid metabolism EC:1.2.1.3
   D-Glyceraldehyde [mitochondrion] + H2O [mitochondrion] + NAD+ [mitochondrion] + 0.2203 prot_A7VL18 [cytoplasm] → D-Glycerate [mitochondrion] + 2 H+ [mitochondrion] + NADH [mitochondrion]
   Genes: Aldh9a1

82. D-Glyceraldehyde:NAD+ oxidoreductase Glycerolipid metabolism EC:1.2.1.3
   D-Glyceraldehyde [mitochondrion] + H2O [mitochondrion] + NAD+ [mitochondrion] + 0.0135648 prot_E9Q1G1 [cytoplasm] → D-Glycerate [mitochondrion] + 2 H+ [mitochondrion] + NADH [mitochondrion]
   Genes: Aldh7a1

83. Glycerol:NADP+ oxidoreductase Glycerolipid metabolism EC:1.1.1.72 EC:1.1.1.2, EC 1.1.1.21, 1.1.1.372
   Glycerol [mitochondrion] + NADP+ [mitochondrion] + 16.619 prot_Q3UJW9 [cytoplasm] → D-Glyceraldehyde [mitochondrion] + H+ [mitochondrion] + NADPH [mitochondrion]
   Genes: Akr1a1

84. Propanoate:CoA ligase (AMP-forming) Propanoate metabolism EC:6.2.1.1 EC:6.2.1.17
   ATP + H+ + Propionate + 0.447072 prot_Q14DH7 → Propinol Adenylate + Diphosphate  (cytoplasm)
   Genes: Acss3

85. Propinol Adenylate:Coa Ligase (AMP-Forming) Ec:6.2.1.17 Ec:6.2.1.1
   Propinol Adenylate + CoA + 0.594129 prot_Q14DH7 → AMP + H+ + Propanoyl Coenzyme A  (cytoplasm)
   Genes: Acss3

86. Propinol Adenylate:Coa Ligase (AMP-Forming) Ec:6.2.1.17 Ec:6.2.1.1
   Propinol Adenylate + CoA + 0.628867 prot_Q8C141 → AMP + H+ + Propanoyl Coenzyme A  (cytoplasm)
   Genes: Acss2

87. Propinol Adenylate:Coa Ligase (AMP-Forming) Ec:6.2.1.17 Ec:6.2.1.1
   Propinol Adenylate + CoA + 0.595205 prot_Q3TZ45 → AMP + H+ + Propanoyl Coenzyme A  (cytoplasm)
   Genes: Acss1

88. Propanoate:CoA ligase (AMP-forming) Propanoate metabolism EC:6.2.1.1 EC:6.2.1.17
   ATP + H+ + Propionate + 0.473212 prot_Q8C141 → Propinol Adenylate + Diphosphate  (cytoplasm)
   Genes: Acss2

89. Propanoate:CoA ligase (AMP-forming) Propanoate metabolism EC:6.2.1.1 EC:6.2.1.17
   ATP + H+ + Propionate + 0.447882 prot_Q3TZ45 → Propinol Adenylate + Diphosphate  (cytoplasm)
   Genes: Acss1

90. Propanoate:CoA ligase (AMP-forming) Propanoate metabolism EC:6.2.1.1 EC:6.2.1.17
   ATP [mitochondrion] + H+ [mitochondrion] + Propionate [mitochondrion] + 0.447072 prot_Q14DH7 [cytoplasm] → Propinol Adenylate [mitochondrion] + Diphosphate [mitochondrion]
   Genes: Acss3

91. Propinol Adenylate:Coa Ligase (AMP-Forming)
   Propinol Adenylate [mitochondrion] + CoA [mitochondrion] + 0.594129 prot_Q14DH7 [cytoplasm] → AMP [mitochondrion] + H+ [mitochondrion] + Propanoyl Coenzyme A [mitochondrion]
   Genes: Acss3

92. Propinol Adenylate:Coa Ligase (AMP-Forming)
   Propinol Adenylate [mitochondrion] + CoA [mitochondrion] + 0.628867 prot_Q8C141 [cytoplasm] → AMP [mitochondrion] + H+ [mitochondrion] + Propanoyl Coenzyme A [mitochondrion]
   Genes: Acss2

93. Propinol Adenylate:Coa Ligase (AMP-Forming)
   Propinol Adenylate [mitochondrion] + CoA [mitochondrion] + 0.595205 prot_Q3TZ45 [cytoplasm] → AMP [mitochondrion] + H+ [mitochondrion] + Propanoyl Coenzyme A [mitochondrion]
   Genes: Acss1

94. Propanoate:CoA ligase (AMP-forming) Propanoate metabolism EC:6.2.1.1 EC:6.2.1.17
   ATP [mitochondrion] + H+ [mitochondrion] + Propionate [mitochondrion] + 0.473212 prot_Q8C141 [cytoplasm] → Propinol Adenylate [mitochondrion] + Diphosphate [mitochondrion]
   Genes: Acss2

95. Propanoate:CoA ligase (AMP-forming) Propanoate metabolism EC:6.2.1.1 EC:6.2.1.17
   ATP [mitochondrion] + H+ [mitochondrion] + Propionate [mitochondrion] + 0.447882 prot_Q3TZ45 [cytoplasm] → Propinol Adenylate [mitochondrion] + Diphosphate [mitochondrion]
   Genes: Acss1

96. Lactose 6-phosphate galactohydrolase Galactose metabolism EC:3.2.1.23
   Lactose-6P [extracellular] + H2O [extracellular] + 2031.14 prot_Q3TAW7 [cytoplasm] → Lactose [extracellular] + Orthophosphate [extracellular]
   Genes: Glb1

97. Pyruvate:[dihydrolipoyllysine-residue acetyltransferase]-lipoyllysine 2-oxidoreductase (decarboxylating, acceptor-acetylating) EC:1.2.4.1
   H+ [mitochondrion] + Lipoamide [mitochondrion] + 0.343602 prot_P35486 [cytoplasm] + 0.309466 prot_Q9D051 [cytoplasm] + Pyruvate [mitochondrion] → S-Acetyldihydrolipoamide [mitochondrion] + CO2 [mitochondrion]
   Genes: Pdha1 and Pdhb

98. Acetyl-CoA:enzyme N6-(dihydrolipoyl)lysine S-acetyltransferase Glycolysis / Gluconeogenesis / Alanine and aspartate metabolism / Pyruvate metabolism EC:2.3.1.12, EC 2.3.1.168
   S-Acetyldihydrolipoamide [mitochondrion] + CoA [mitochondrion] + 7.86366 prot_Q8BMF4 [cytoplasm] → Acetyl Coenzyme A [mitochondrion] + Dihydrolipoamide [mitochondrion]
   Genes: Dlat

99. Pyruvate:[dihydrolipoyllysine-residue acetyltransferase]-lipoyllysine 2-oxidoreductase (decarboxylating, acceptor-acetylating) EC:1.2.4.1
   H+ [mitochondrion] + Lipoamide [mitochondrion] + 0.17252 prot_P35487 [cytoplasm] + Pyruvate [mitochondrion] → S-Acetyldihydrolipoamide [mitochondrion] + CO2 [mitochondrion]
   Genes: Pdha2

100. 3-methyl-2-oxobutanoate:[dihydrolipoyllysine-residue (2-methylpropanoyl)transferase] lipoyllysine 2-oxidoreductase (decarboxylating, acceptor-2-methylpropanoylating) EC:1.2.4.4
   3-Methyl-2-Oxobutanoate [mitochondrion] + H+ [mitochondrion] + Lipoamide [mitochondrion] + 0.3263 prot_A0A0U1RPK5 [cytoplasm] + 0.442553 prot_D3Z7E7 [cytoplasm] + 1.26714 prot_Q6P3A8 [cytoplasm] → S-(2-Methylpropanoyl)-Dihydrolipoamide [mitochondrion] + CO2 [mitochondrion]
   Genes: Bckdha and Bckdhb and Tmem91

101. 4-methyl-2-oxopentanoate:[dihydrolipoyllysine-residue (2-methylpropanoyl)transferase] lipoyllysine 2-oxidoreductase (decarboxylating, acceptor-2-methylpropanoylating) EC:1.2.4.4
   4-Methyl-2-Oxopentanoate [mitochondrion] + H+ [mitochondrion] + Lipoamide [mitochondrion] + 0.3263 prot_A0A0U1RPK5 [cytoplasm] + 0.442553 prot_D3Z7E7 [cytoplasm] + 1.26714 prot_Q6P3A8 [cytoplasm] → S-(3-Methylbutanoyl)-Dihydrolipoamide [mitochondrion] + CO2 [mitochondrion]
   Genes: Bckdha and Bckdhb and Tmem91

102. 3-methylbutanoyl-CoA:enzyme N6-(dihydrolipoyl)lysine S-(3-methylbutanoyl)transferase Valine, leucine and isoleucine degradation EC:2.3.1.168
   S-(3-Methylbutanoyl)-Dihydrolipoamide [mitochondrion] + CoA [mitochondrion] + 4.31559 prot_Q7TND9 [cytoplasm] → Dihydrolipoamide [mitochondrion] + Isovaleryl Coenzyme A [mitochondrion]
   Genes: Dbt

103. Isomaltose 6-Alpha-D-Glucanohydrolase
   H2O [extracellular] + Isomaltose, Brachiose [extracellular] + 1.64508 prot_P31240 [cytoplasm] → 2 D-Glucose [extracellular]
   Genes: Sis Closed in the default model.

104. 2-Oxoadipate:lipoamde 2-oxidoreductase(decarboxylating and acceptor-succinylating) Lysine degradation EC:1.2.4.2
   2-Oxoadipate [mitochondrion] + H+ [mitochondrion] + Lipoamide [mitochondrion] + 23.6167 prot_Q60597 [cytoplasm] → S-Glutaryldihydrolipoamide [mitochondrion] + CO2 [mitochondrion]
   Genes: Ogdh

105. Glutaryl-CoA:dihydrolipoamide S-succinyltransferase Lysine degradation EC:2.3.1.61
   S-Glutaryldihydrolipoamide [mitochondrion] + CoA [mitochondrion] + 4.64507 prot_A0A1Y7VN44 [cytoplasm] → Dihydrolipoamide [mitochondrion] + Glutaryl Coenzyme A [mitochondrion]
   Genes: Dlst

106. Phenylacetaldehyde:NAD+ oxidoreductase Phenylalanine metabolism / Styrene degradation EC:1.2.1.5 EC:1.2.1.39
   H2O [mitochondrion] + NAD+ [mitochondrion] + Phenylacetaldehyde [mitochondrion] + 0.394003 prot_Q3TX25 [cytoplasm] → 2 H+ [mitochondrion] + NADH [mitochondrion] + Phenylacetate [mitochondrion]
   Genes: Aldh3b1

107. Phenylacetaldehyde:NAD+ oxidoreductase Phenylalanine metabolism / Styrene degradation EC:1.2.1.5 EC:1.2.1.39
   H2O [mitochondrion] + NAD+ [mitochondrion] + Phenylacetaldehyde [mitochondrion] + 0.306871 prot_B7ZN13 [cytoplasm] → 2 H+ [mitochondrion] + NADH [mitochondrion] + Phenylacetate [mitochondrion]
   Genes: Aldh3a1

108. Phenylacetaldehyde:NAD+ oxidoreductase Phenylalanine metabolism / Styrene degradation EC:1.2.1.5 EC:1.2.1.39
   H2O [mitochondrion] + NAD+ [mitochondrion] + Phenylacetaldehyde [mitochondrion] + 0.21988 prot_A0A087WS45 [cytoplasm] → 2 H+ [mitochondrion] + NADH [mitochondrion] + Phenylacetate [mitochondrion]
   Genes: Aldh3b3

109. Phenylacetaldehyde:NAD+ oxidoreductase Phenylalanine metabolism / Styrene degradation EC:1.2.1.5 EC:1.2.1.39
   H2O [mitochondrion] + NAD+ [mitochondrion] + Phenylacetaldehyde [mitochondrion] + 0.29435 prot_E9Q3E1 [cytoplasm] → 2 H+ [mitochondrion] + NADH [mitochondrion] + Phenylacetate [mitochondrion]
   Genes: Aldh3b2

110. Phenylacetaldehyde:NAD+ oxidoreductase Phenylalanine metabolism / Styrene degradation EC:1.2.1.5 EC:1.2.1.39
   H2O [mitochondrion] + NAD+ [mitochondrion] + Phenylacetaldehyde [mitochondrion] + 3.24983 prot_Q3UIA4 [cytoplasm] → 2 H+ [mitochondrion] + NADH [mitochondrion] + Phenylacetate [mitochondrion]
   Genes: Aldh1a3

111. Aldehyde:NADP+ oxidoreductase Phenylalanine metabolism EC:1.2.1.5, EC 1.2.1.19
   H2O [mitochondrion] + NADP+ [mitochondrion] + Phenylacetaldehyde [mitochondrion] + 0.394003 prot_Q3TX25 [cytoplasm] → 2 H+ [mitochondrion] + NADPH [mitochondrion] + Phenylacetate [mitochondrion]
   Genes: Aldh3b1

112. Aldehyde:NADP+ oxidoreductase Phenylalanine metabolism EC:1.2.1.5, EC 1.2.1.19
   H2O [mitochondrion] + NADP+ [mitochondrion] + Phenylacetaldehyde [mitochondrion] + 0.306871 prot_B7ZN13 [cytoplasm] → 2 H+ [mitochondrion] + NADPH [mitochondrion] + Phenylacetate [mitochondrion]
   Genes: Aldh3a1

113. Aldehyde:NADP+ oxidoreductase Phenylalanine metabolism EC:1.2.1.5, EC 1.2.1.19
   H2O [mitochondrion] + NADP+ [mitochondrion] + Phenylacetaldehyde [mitochondrion] + 0.21988 prot_A0A087WS45 [cytoplasm] → 2 H+ [mitochondrion] + NADPH [mitochondrion] + Phenylacetate [mitochondrion]
   Genes: Aldh3b3

114. Aldehyde:NADP+ oxidoreductase Phenylalanine metabolism EC:1.2.1.5, EC 1.2.1.19
   H2O [mitochondrion] + NADP+ [mitochondrion] + Phenylacetaldehyde [mitochondrion] + 0.29435 prot_E9Q3E1 [cytoplasm] → 2 H+ [mitochondrion] + NADPH [mitochondrion] + Phenylacetate [mitochondrion]
   Genes: Aldh3b2

115. Aldehyde:NADP+ oxidoreductase Phenylalanine metabolism EC:1.2.1.5, EC 1.2.1.19
   H2O [mitochondrion] + NADP+ [mitochondrion] + Phenylacetaldehyde [mitochondrion] + 3.24983 prot_Q3UIA4 [cytoplasm] → 2 H+ [mitochondrion] + NADPH [mitochondrion] + Phenylacetate [mitochondrion]
   Genes: Aldh1a3

116. (5-Glutamyl)-peptide:amino-acid 5-glutamyltransferase Cyanoamino acid metabolism EC:2.3.2.2
   L-3-Cyanoalanine [extracellular] + L-Glutamate [extracellular] + H+ [extracellular] + 0.00155933 prot_A0A087WNR3 [cytoplasm] → Gamma-Glutamyl-Beta-Cyanoalanine [extracellular] + H2O [extracellular]
   Genes: Ggt5

117. (5-Glutamyl)-peptide:amino-acid 5-glutamyltransferase Cyanoamino acid metabolism EC:2.3.2.2
   L-3-Cyanoalanine [extracellular] + L-Glutamate [extracellular] + H+ [extracellular] + 0.0893423 prot_D3YVX1 [cytoplasm] → Gamma-Glutamyl-Beta-Cyanoalanine [extracellular] + H2O [extracellular]
   Genes: Ggt1

118. (5-Glutamyl)-peptide:amino-acid 5-glutamyltransferase Cyanoamino acid metabolism EC:2.3.2.2
   L-3-Cyanoalanine [extracellular] + L-Glutamate [extracellular] + H+ [extracellular] + 1.41456 prot_A2AQN2 [cytoplasm] → Gamma-Glutamyl-Beta-Cyanoalanine [extracellular] + H2O [extracellular]
   Genes: Ggt7

119. (5-Glutamyl)-peptide:amino-acid 5-glutamyltransferase Cyanoamino acid metabolism EC:2.3.2.2
   L-3-Cyanoalanine [extracellular] + L-Glutamate [extracellular] + H+ [extracellular] + 0.270517 prot_A7DTG9 [cytoplasm] → Gamma-Glutamyl-Beta-Cyanoalanine [extracellular] + H2O [extracellular]
   Genes: Ggt6

120. (5-Glutamyl)-peptide:amino-acid 5-glutamyltransferase Cyanoamino acid metabolism EC:2.3.2.2
   L-3-Cyanoalanine [extracellular] + L-Glutamate [extracellular] + H+ [extracellular] + 0.00155933 prot_A0A087WNR3 [cytoplasm] → Gamma-Glutamyl-Beta-Cyanoalanine [extracellular] + H2O [extracellular]
   Genes: Ggt5

121. (5-Glutamyl)-peptide:amino-acid 5-glutamyltransferase Cyanoamino acid metabolism EC:2.3.2.2
   L-3-Cyanoalanine [extracellular] + L-Glutamate [extracellular] + H+ [extracellular] + 0.0893423 prot_D3YVX1 [cytoplasm] → Gamma-Glutamyl-Beta-Cyanoalanine [extracellular] + H2O [extracellular]
   Genes: Ggt1

122. (5-Glutamyl)-peptide:amino-acid 5-glutamyltransferase Cyanoamino acid metabolism EC:2.3.2.2
   L-3-Cyanoalanine [extracellular] + L-Glutamate [extracellular] + H+ [extracellular] + 1.41456 prot_A2AQN2 [cytoplasm] → Gamma-Glutamyl-Beta-Cyanoalanine [extracellular] + H2O [extracellular]
   Genes: Ggt7

123. (5-Glutamyl)-peptide:amino-acid 5-glutamyltransferase Cyanoamino acid metabolism EC:2.3.2.2
   L-3-Cyanoalanine [extracellular] + L-Glutamate [extracellular] + H+ [extracellular] + 0.0649357 prot_A7DTG9 [cytoplasm] + 0.0893423 prot_D3YVX1 [cytoplasm] → Gamma-Glutamyl-Beta-Cyanoalanine [extracellular] + H2O [extracellular]
   Genes: Ggt6 and Ggt1

124. (5-Glutamyl)-Peptide:Amino-Acid 5-Glutamyltransferase Cyanoamino Acid Metabolism
   L-3-Cyanoalanine [extracellular] + L-Glutamate [extracellular] + 2 H+ [extracellular] + 0.00155933 prot_A0A087WNR3 [cytoplasm] → Gamma-Glutamyl-3-Aminopropiononitrile [extracellular] + CO2 [extracellular] + H2O [extracellular]
   Genes: Ggt5

125. (5-Glutamyl)-Peptide:Amino-Acid 5-Glutamyltransferase Cyanoamino Acid Metabolism
   L-3-Cyanoalanine [extracellular] + L-Glutamate [extracellular] + 2 H+ [extracellular] + 0.0893423 prot_D3YVX1 [cytoplasm] → Gamma-Glutamyl-3-Aminopropiononitrile [extracellular] + CO2 [extracellular] + H2O [extracellular]
   Genes: Ggt1

126. (5-Glutamyl)-Peptide:Amino-Acid 5-Glutamyltransferase Cyanoamino Acid Metabolism
   L-3-Cyanoalanine [extracellular] + L-Glutamate [extracellular] + 2 H+ [extracellular] + 1.41456 prot_A2AQN2 [cytoplasm] → Gamma-Glutamyl-3-Aminopropiononitrile [extracellular] + CO2 [extracellular] + H2O [extracellular]
   Genes: Ggt7

127. (5-Glutamyl)-Peptide:Amino-Acid 5-Glutamyltransferase Cyanoamino Acid Metabolism
   L-3-Cyanoalanine [extracellular] + L-Glutamate [extracellular] + 2 H+ [extracellular] + 0.270517 prot_A7DTG9 [cytoplasm] → Gamma-Glutamyl-3-Aminopropiononitrile [extracellular] + CO2 [extracellular] + H2O [extracellular]
   Genes: Ggt6

128. (5-Glutamyl)-Peptide:Amino-Acid 5-Glutamyltransferase Cyanoamino Acid Metabolism
   L-3-Cyanoalanine [extracellular] + L-Glutamate [extracellular] + 2 H+ [extracellular] + 0.00155933 prot_A0A087WNR3 [cytoplasm] → Gamma-Glutamyl-3-Aminopropiononitrile [extracellular] + CO2 [extracellular] + H2O [extracellular]
   Genes: Ggt5

129. (5-Glutamyl)-Peptide:Amino-Acid 5-Glutamyltransferase Cyanoamino Acid Metabolism
   L-3-Cyanoalanine [extracellular] + L-Glutamate [extracellular] + 2 H+ [extracellular] + 0.0893423 prot_D3YVX1 [cytoplasm] → Gamma-Glutamyl-3-Aminopropiononitrile [extracellular] + CO2 [extracellular] + H2O [extracellular]
   Genes: Ggt1

130. (5-Glutamyl)-Peptide:Amino-Acid 5-Glutamyltransferase Cyanoamino Acid Metabolism
   L-3-Cyanoalanine [extracellular] + L-Glutamate [extracellular] + 2 H+ [extracellular] + 1.41456 prot_A2AQN2 [cytoplasm] → Gamma-Glutamyl-3-Aminopropiononitrile [extracellular] + CO2 [extracellular] + H2O [extracellular]
   Genes: Ggt7

131. (5-Glutamyl)-Peptide:Amino-Acid 5-Glutamyltransferase Cyanoamino Acid Metabolism
   L-3-Cyanoalanine [extracellular] + L-Glutamate [extracellular] + 2 H+ [extracellular] + 0.0649357 prot_A7DTG9 [cytoplasm] + 0.0893423 prot_D3YVX1 [cytoplasm] → Gamma-Glutamyl-3-Aminopropiononitrile [extracellular] + CO2 [extracellular] + H2O [extracellular]
   Genes: Ggt6 and Ggt1

132. (S)-3-Methyl-2-oxopentanoate:[dihydrolipoyllysine-residue (2-methylpropanoyl)transferase] lipoyllysine 2-oxidoreductase (decarboxylating, acceptor-2-methylpropanoylating) EC:1.2.4.4
   3-Methyl-2-Oxopentanoate [mitochondrion] + H+ [mitochondrion] + Lipoamide [mitochondrion] + 0.3263 prot_A0A0U1RPK5 [cytoplasm] + 0.442553 prot_D3Z7E7 [cytoplasm] + 1.26714 prot_Q6P3A8 [cytoplasm] → S-(2-Methylbutanoyl)-Dihydrolipoamide [mitochondrion] + CO2 [mitochondrion]
   Genes: Bckdha and Bckdhb and Tmem91

133. (S)-2-methylbutanoyl-CoA:enzyme N6-(dihydrolipoyl)lysine S-(2-methylbutanoyl)transferase Valine, leucine and isoleucine degradation EC:2.3.1.168
   S-(2-Methylbutanoyl)-Dihydrolipoamide [mitochondrion] + CoA [mitochondrion] + 4.31559 prot_Q7TND9 [cytoplasm] → 2-Methylbutanoyl Coenzyme A [mitochondrion] + Dihydrolipoamide [mitochondrion]
   Genes: Dbt

134. (S)-3-Hydroxyhexadecanoyl Coenzyme A Hydro-Lyase
   H2O [mitochondrion] + Trans-Hexadec-2-Enoyl Coenzyme A [mitochondrion] + 0.00154275 prot_Q8BH95 [cytoplasm] + 0.00405221 prot_Q8BMS1 [cytoplasm] + 0.00157104 prot_Q9R0Z4 [cytoplasm] → 3S-Hydroxyhexadecanoyl Coenzyme A [mitochondrion]
   Genes: Hadha and Ehhadh and Echs1

135. 3-Ketolactose galactohydrolase Galactose metabolism EC:3.2.1.23
   3-Ketolactose [extracellular] + H2O [extracellular] + 2031.14 prot_Q3TAW7 [cytoplasm] → 3-Keto-Beta-D-Galactose [extracellular] + D-Glucose [extracellular]
   Genes: Glb1

136. 3-Hydroxy-2-Methylpropanoyl Coenzyme A Hydrolase
   3-Hydroxyisobutyryl Coenzyme A [mitochondrion] + H2O [mitochondrion] + 0.0361257 prot_E0CX19 [cytoplasm] → 3-Hydroxy-2-Methylpropanoate [mitochondrion] + CoA [mitochondrion] + H+ [mitochondrion]
   Genes: Hibch

Subsystem: Miscellaneous